Organism: Escherichia coli (strain SE11)
Category: Metabolite Pathway / Metabolic
Propagated by homology from SMP0641495

## Summary
Phospholipids are membrane components in E. coli. The major phospholipids of E. coli are phosphatidylethanolamine, phosphatidylglycerol, and cardiolipin. All phospholipids contain sn-glycerol-3-phosphate esterified with fatty acids at the sn-1 and sn-2 positions. The reaction starts from a glycerone phosphate (dihydroxyacetone phosphate) produced in glycolysis. The glycerone phosphate is transformed into an sn-glycerol 3-phosphate (glycerol 3 phosphate) by NADPH-driven glycerol-3-phosphate dehydrogenase. sn-Glycerol 3-phosphate is transformed to a 1-acyl-sn-glycerol 3-phosphate (lysophosphatidic acid). This can be achieved by an sn-glycerol-3-phosphate acyltransferase that interacts either with a long-chain acyl-CoA or with an acyl-[acp]. The 1-acyl-sn-glycerol 3-phosphate is transformed into a 1,2-diacyl-sn-glycerol 3-phosphate (phosphatidic acid) through a 1-acylglycerol-3-phosphate O-acyltransferase. This compound is then converted into a CPD-diacylglycerol through a CTP phosphatidate cytididyltransferase. CPD-diacylglycerol can be transformed either into an L-1-phosphatidylserine or an L-1-phosphatidylglycerol-phosphate through a phosphatidylserine synthase or a phosphatidylglycerophosphate synthase, respectively. The L-1-phosphatidylserine transforms into L-1-phosphatidylethanolamine through a phosphatidylserine decarboxylase. On the other hand, L-1-phosphatidylglycerol-phosphate gets transformed into an L-1-phosphatidyl-glycerol through a phosphatidylglycerophosphatase. These 2 products combine to produce a cardiolipin and an ethanolamine. The L-1 phosphatidyl-glycerol can also interact with cardiolipin synthase resulting in a glycerol and a cardiolipin.

Pathway: Cardiolipin Biosynthesis CL(16:1(9Z)/18:1(9Z)/16:1(9Z)/14:0) (SMP0670394)